Thiamine metabolism in Campylobacter iguaniorum
Subsystem of KBase model GCF_000736415.1, a genome-scale metabolic model of Campylobacter iguaniorum. It holds 5 reactions and 4 genes.
The model file names no subsystems; reactions are grouped by the subsystem or pathway that their identifiers have in BiGG, VMH, KEGG or MetaCyc, so a group may be only a fragment of its pathway.

1. ATP:4-amino-5-hydroxymethyl-2-methylpyrimidine 5-phosphotransferase (rxn02484_c0), EC 2.7.1.49
   ATP + Toxopyrimidine ⇌ ADP + H+ + 4-Amino-5-phosphomethyl-2-methylpyrimidine  (cytosol)
   Genes: CIG1485E_RS05125
   KEGG R03471

2. ATP:4-amino-2-methyl-5-phosphomethylpyrimidine phosphotransferase (rxn03108_c0), EC 2.7.4.7
   ATP + H+ + 4-Amino-5-phosphomethyl-2-methylpyrimidine ⇌ ADP + 4-Amino-2-methyl-5-diphosphomethylpyrimidine  (cytosol)
   Genes: CIG1485E_RS05125
   KEGG R04509

3. 2-methyl-4-amino-5-hydroxymethylpyrimidine-diphosphate:4-methyl-5-(2-phosphoethyl)-thiazole 2-methyl-4-aminopyridine-5-methenyltransferase (rxn02305_c0), EC 2.5.1.3
   4-Methyl-5--2-phosphoethyl-thiazole + 4-Amino-2-methyl-5-diphosphomethylpyrimidine ⇌ PPi + Thiamine phosphate  (cytosol)
   Genes: CIG1485E_RS06325
   KEGG R03223

4. ATP:thiamin-phosphate phosphotransferase (rxn00438_c0), EC 2.7.4.16
   ATP + H+ + Thiamine phosphate ⇌ ADP + TPP  (cytosol)
   Genes: CIG1485E_RS02495
   KEGG R00617

5. 1-Deoxy-D-xylulose-5-phosphate pyruvate-lyase (carboxylating) (rxn03909_c0), EC 2.2.1.7
   Pyruvate + H+ + Glyceraldehyde3-phosphate → CO2 + 1-deoxy-D-xylulose5-phosphate  (cytosol)
   Genes: CIG1485E_RS01390
   KEGG R05636